Secondary transporters in an organism or community that the file does not name
Subsystem of 1124_or_mb1_mdr_rdr_dp_mb2_lib_bz_fix (JorgeAEP/JorgeEspejel_MasterThesis), a genome-scale metabolic model of an organism or community that the file does not name. It holds 6 reactions and 4 genes.
The model file names no subsystems; reactions are grouped by the subsystem or pathway that their identifiers have in BiGG, VMH, KEGG or MetaCyc, so a group may be only a fragment of its pathway.

1. ABG4t2
   4-aminobenzoate-glutamate [extracellular space] + H+ [extracellular space] -> 4-aminobenzoate-glutamate [cytosol] + H+ [cytosol]

2. GALt2_3
   Beta D-Galactose [extracellular space] + H+ [extracellular space] -> Beta D-Galactose [cytosol] + H+ [cytosol]

3. MALt3r
   H+ [extracellular space] + L-Malate [cytosol] -> H+ [cytosol] + L-Malate [extracellular space]
   Genes: NDLJNA_03322

4. NAt6
   H+ [extracellular space] + Sodium [extracellular space] -> H+ [cytosol] + Sodium [cytosol]
   Genes: NDLJNA_04442

5. D sorbitol transport in via proton symport (SBTt2)
   H+ [extracellular space] + D-Sorbitol [extracellular space] -> H+ [cytosol] + D-Sorbitol [cytosol]
   Genes: NDLJNA_03407

6. Major Facilitator(MFS) TCDB:2.A.18.6.3 (r1143)
   L-Aspartate [extracellular space] + Sodium [extracellular space] -> L-Aspartate [cytosol] + Sodium [cytosol]
   Genes: NDLJNA_01765